One subsystem of PlantCoreMetabolism v2.0.0 (corihart/Thesis_code), a genome-scale metabolic model of an organism or community that the file does not name: 5 reactions.

- L-Glutamate + 0.35 aATP + 0.65 ATP → 0.91 L-GLUTAMATE-5-P + 0.5 ADP + 0.76 H+ + 0.09 aL-GLUTAMATE-5-P_c + 0.5 aADP in the cytoplasm. GLUTKIN-RXN:Glutamate 5-kinase (EC 2.7.2.11), no gene assigned.
- L GLUTAMATE GAMMA SEMIALDEHYDE ⇌ H+ + H2O + L-DELTA-PYRROLINE_5-CARBOXYLATE in the mitochondrion. SPONTPRO-RXN:NIL, no gene assigned.
- L-GLUTAMATE-GAMMA-SEMIALDEHYDE_c ⇌ L-DELTA1-PYRROLINE-5-CARBOXYLATE_c + H2O in the cytoplasm. SPONTPRO-RXN:NIL, no gene assigned.
- NADH + H+ + L-DELTA1-PYRROLINE-5-CARBOXYLATE_c → L-Proline + NAD in the cytoplasm. PYRROLINECARBREDUCT-RXN:Pyrroline-5-carboxylate reductase (EC 1.5.1.2), no gene assigned.
- NADPH + H+ + L-DELTA1-PYRROLINE-5-CARBOXYLATE_c → L-Proline + NADP in the cytoplasm. PYRROLINECARBREDUCT-RXN:Pyrroline-5-carboxylate reductase (EC 1.5.1.2), no gene assigned.

Subsystem: prolinebiosynthesisI